Lipopolysaccharide biosynthesis in Psychrobacter cryohalolentis
Subsystem of Psychrobacter_cryohalolentis_S28_bc23_testmultiplegenomes (TheMEMOLab/SalmonMicrobialGenomeAtlas_SMGA), a genome-scale metabolic model of Psychrobacter cryohalolentis. It holds 18 reactions and 13 genes.
The model file names no subsystems; reactions are grouped by the subsystem or pathway that their identifiers have in BiGG, VMH, KEGG or MetaCyc, so a group may be only a fragment of its pathway.

- H2O + Phosphoenolpyruvate + D-Arabinose 5-phosphate -> Phosphate + 3-Deoxy-D-manno-octulosonate 8-phosphate in the cytosol. phosphoenolpyruvate D arabinose 5 phosphate C 1 carboxyvinyltransferase phosphate hydrolysing 2 carboxy 2 oxoethyl forming (EC 2.5.1.55, 4.1.2.16), encoded by Psychrobacter_cryohalolentis_S28_bc23__testmultiplegenomes.RAST.CDS.2028.
- H2O + 3-Deoxy-D-manno-octulosonate 8-phosphate -> Phosphate + 3-Deoxy-D-manno-2-octulosonate in the cytosol. 3 Deoxy D manno octulosonate 8 phosphate 8 phosphohydrolase (EC 3.1.3.45), encoded by Psychrobacter_cryohalolentis_S28_bc23__testmultiplegenomes.RAST.CDS.1612.
- CTP + 3-Deoxy-D-manno-2-octulosonate -> H+ + Diphosphate + CMP-3-deoxy-D-manno-octulosonate in the cytosol. CTP 3 deoxy D manno octulosonate cytidylyltransferase (EC 2.7.7.38), encoded by Psychrobacter_cryohalolentis_S28_bc23__testmultiplegenomes.RAST.CDS.1179.
- CMP-3-deoxy-D-manno-octulosonate + 2,3,2'3'-Tetrakis(beta-hydroxymyristoyl)-D-glucosaminyl-1,6-beta-D-glucosamine 1,4'-bisphosphate <-> H+ + CMP + KDO-lipid IV(A) in the cytosol. CMP 3 deoxy D manno oct 2 ulosonate lipid IVA 3 deoxy D manno oct 2 ulosonate transferase (EC 2.4.99.12), encoded by Psychrobacter_cryohalolentis_S28_bc23__testmultiplegenomes.RAST.CDS.1868.
- CMP-3-deoxy-D-manno-octulosonate + KDO-lipid IV(A) <-> H+ + CMP + KDO(2)-lipid IV(A) in the cytosol. CMP 3 deoxy D manno oct 2 ulosonate KDO lipid IVA 3 deoxy D manno oct 2 ulosonate transferase (EC 2.4.99.13), encoded by Psychrobacter_cryohalolentis_S28_bc23__testmultiplegenomes.RAST.CDS.1868.
- KDO(2)-lipid IV(A) + Dodecanoyl-ACP (n-C12:0ACP) -> ACP + KDO(2)-lipid IV(A) with laurate in the cytosol. R05146 (EC 2.3.1.-, 2.3.1.241), encoded by Psychrobacter_cryohalolentis_S28_bc23__testmultiplegenomes.RAST.CDS.1888 or Psychrobacter_cryohalolentis_S28_bc23__testmultiplegenomes.RAST.CDS.1307.
- Myristoyl-ACP (n-C14:0ACP) + KDO(2)-lipid IV(A) with laurate -> ACP + KDO(2)-lipid (A) in the cytosol. R05075 (EC 2.3.1.-), encoded by unknown gene.
- Sedoheptulose 7-phosphate -> D-Glycero-D-manno-heptose 7-phosphate in the cytosol. D glycero beta D manno heptose 7 phosphate aldose ketose isomerase (EC 5.3.1.28), encoded by unknown gene.
- ATP + D-Glycero-D-manno-heptose 7-phosphate -> H+ + ADP + D-Glycero-D-manno-heptose 1,7-bisphosphate in the cytosol. ATP D glycero beta D manno heptose 7 phosphate 1 phosphotransferase (EC 2.7.1.167), encoded by unknown gene.
- H2O + D-Glycero-D-manno-heptose 1,7-bisphosphate -> Phosphate + D-Glycero-D-manno-heptose 1-phosphate in the cytosol. D glycero beta D manno heptose 1 7 bisphosphate 7 phosphohydrolase (EC 3.1.3.82), encoded by unknown gene.
- ATP + D-Glycero-D-manno-heptose 1-phosphate -> Diphosphate + ADP-D-glycero-D-manno-heptose in the cytosol. ATP D glycero beta D manno heptose 1 phosphate adenylyltransferase (EC 2.7.7.70), encoded by unknown gene.
- ADP-D-glycero-D-manno-heptose -> ADP-L-glycero-D-manno-heptose in the cytosol. ADP D glycero D manno heptose 6 epimerase (EC 5.1.3.20), encoded by unknown gene.
- H+ + UDP-N-acetyl-D-glucosamine + (R)-3-Hydroxytetradecanoyl-[acyl-carrier protein] -> UDP-3-O-(3-hydroxytetradecanoyl)-N-acetylglucosamine + ACP in the cytosol. 3 Hydroxytetradecanoly acyl carrier protein UDP N acetyl glucosamine 3 O 3 hydroxytetradecanoyltransferase (EC 2.3.1.129), encoded by Psychrobacter_cryohalolentis_S28_bc23__testmultiplegenomes.RAST.CDS.1842 or Psychrobacter_cryohalolentis_S28_bc23__testmultiplegenomes.RAST.CDS.581.
- H2O + UDP-3-O-(3-hydroxytetradecanoyl)-N-acetylglucosamine <-> Acetate + UDP-3-O-(3-hydroxytetradecanoyl)-D-glucosamine in the cytosol. UDP 3 O 3R 3 hydroxymyristoyl N acetylglucosamine amidohydrolase (EC 3.5.1.108), encoded by Psychrobacter_cryohalolentis_S28_bc23__testmultiplegenomes.RAST.CDS.2195.
- UDP-3-O-(3-hydroxytetradecanoyl)-D-glucosamine + (R)-3-Hydroxytetradecanoyl-[acyl-carrier protein] -> UDP-2,3-bis(3-hydroxytetradecanoyl)glucosamine + ACP in the cytosol. 3R 3 hydroxymyristoyl acyl carrier protein UDP 3 O 3R 3 hydroxymyristoyl alpha D glucosamine N acetyltransferase (EC 2.3.1.191), encoded by Psychrobacter_cryohalolentis_S28_bc23__testmultiplegenomes.RAST.CDS.1844.
- H2O + UDP-2,3-bis(3-hydroxytetradecanoyl)glucosamine -> 2 H+ + UMP + 2,3-Bis(3-hydroxytetradecanoyl)-beta-D-glucosaminyl 1-phosphate in the cytosol. UDP 2 3 bis3R 3 hydroxymyristoyl alpha D glucosamine 2 3 bis3R 3 hydroxymyristoyl beta D glucosaminyl 1 phosphate phosphohydrolase (EC 3.6.1.54), encoded by Psychrobacter_cryohalolentis_S28_bc23__testmultiplegenomes.RAST.CDS.727.
- UDP-2,3-bis(3-hydroxytetradecanoyl)glucosamine + 2,3-Bis(3-hydroxytetradecanoyl)-beta-D-glucosaminyl 1-phosphate <-> UDP + Lipid A Disaccharide in the cytosol. UDP 2 3 bis3 hydroxytetradecanoylglucosamine 2 3 bis 3 hydroxytetradecanoyl alpha D glucosaminyl 1 phosphate 2 3 bis3 hydroxytetradecanoyl glucosaminyltransferase (EC 2.4.1.182), encoded by Psychrobacter_cryohalolentis_S28_bc23__testmultiplegenomes.RAST.CDS.1631.
- ATP + Lipid A Disaccharide -> H+ + ADP + 2,3,2'3'-Tetrakis(beta-hydroxymyristoyl)-D-glucosaminyl-1,6-beta-D-glucosamine 1,4'-bisphosphate in the cytosol. ATP 2 3 2 3 tetrakis3 hydroxytetradecanoyl D glucosaminyl beta D 1 6 glucosaminyl alpha phosphate 4 O phosphotransferase (EC 2.7.1.130), encoded by Psychrobacter_cryohalolentis_S28_bc23__testmultiplegenomes.RAST.CDS.1178.

Genes: Psychrobacter_cryohalolentis_S28_bc23__testmultiplegenomes.RAST.CDS.2028, Psychrobacter_cryohalolentis_S28_bc23__testmultiplegenomes.RAST.CDS.1612, Psychrobacter_cryohalolentis_S28_bc23__testmultiplegenomes.RAST.CDS.1179, Psychrobacter_cryohalolentis_S28_bc23__testmultiplegenomes.RAST.CDS.727, Psychrobacter_cryohalolentis_S28_bc23__testmultiplegenomes.RAST.CDS.2195, Psychrobacter_cryohalolentis_S28_bc23__testmultiplegenomes.RAST.CDS.1631, Psychrobacter_cryohalolentis_S28_bc23__testmultiplegenomes.RAST.CDS.1178, Psychrobacter_cryohalolentis_S28_bc23__testmultiplegenomes.RAST.CDS.1868, Psychrobacter_cryohalolentis_S28_bc23__testmultiplegenomes.RAST.CDS.1844, Psychrobacter_cryohalolentis_S28_bc23__testmultiplegenomes.RAST.CDS.1842, Psychrobacter_cryohalolentis_S28_bc23__testmultiplegenomes.RAST.CDS.581, Psychrobacter_cryohalolentis_S28_bc23__testmultiplegenomes.RAST.CDS.1888, Psychrobacter_cryohalolentis_S28_bc23__testmultiplegenomes.RAST.CDS.1307